Alternate Carbon Metabolism in Anaerolinea thermophila UNI-1
Subsystem of KBase model GCF_000199675.1, a genome-scale metabolic model of Anaerolinea thermophila UNI-1. It holds 8 reactions and 9 genes.
The model file names no subsystems; reactions are grouped by the subsystem or pathway that their identifiers have in BiGG, VMH, KEGG or MetaCyc, so a group may be only a fragment of its pathway.

1. Lactose galactohydrolase, EC 3.2.1.108, 3.2.1.23
   H2O + LACT <-> D-Glucose + Galactose  (cytosol)
   Genes: ANT_RS14850 and ANT_RS00385 and ANT_RS02665 and ANT_RS13100 and ANT_RS08530 and ANT_RS04005

2. Maltodextrin glucosidase (maltopentaose)
   H2O + Maltopentaose <-> D-Glucose + Maltotetraose  (cytosol)
   Genes: ANT_RS08120

3. Maltodextrin glucosidase (maltohexaose)
   H2O + Maltohexaose <-> D-Glucose + Maltopentaose  (cytosol)
   Genes: ANT_RS08120

4. Maltodextrin glucosidase (maltotetraose)
   H2O + Maltotetraose <-> D-Glucose + Amylotriose  (cytosol)
   Genes: ANT_RS08120

5. Maltodextrin glucosidase (maltoheptaose)
   H2O + Maltoheptaose <-> D-Glucose + Maltohexaose  (cytosol)
   Genes: ANT_RS08120

6. Amylomaltase (maltohexaose), EC 2.4.1.25
   Maltose + Maltohexaose <-> D-Glucose + Maltoheptaose  (cytosol)
   Genes: ANT_RS10515

7. Arbutin 6-phosphate glucohydrolase, EC 3.2.1.86
   H2O + Arbutin-6P <-> D-glucose-6-phosphate + Quinol  (cytosol)
   Genes: ANT_RS05545

8. allantoate amidohydrolase, EC 3.5.3.9
   CO2 + 2 NH3 + Ureidoglycolate -> 2 H2O + 2 H+ + Allantoate  (cytosol)